Transport, periplasmatic in Escherichia coli KTE63 (part 5 of 6)
Subsystem of AGORA2 Escherichia coli KTE63, a genome-scale metabolic model of Escherichia coli KTE63, version 2.01. It holds 1136 reactions.

reaction | equation | compartment | EC | gene rule | PMID
Menaquinone 7 secretion, periplasmatic | Menaquinone 7 [cytosol] -> Menaquinone 7 [periplasm] | several | - | - | -
Menaquinone 7 diffusion extracellular to periplasm | Menaquinone 7 [extracellular space] <-> Menaquinone 7 [periplasm] | several | - | - | -
Morphine 3-Glucuronide diffusion extracellular to periplasm | Morphine 3-Glucuronide [extracellular space] <-> Morphine 3-Glucuronide [periplasm] | several | - | - | -
Glucuronate transport in via proton symport Morphine 3-Glucuronide, periplasmatic | H+ [periplasm] + Morphine 3-Glucuronide [periplasm] -> H+ [cytosol] + Morphine 3-Glucuronide [cytosol] | several | - | - | -
Morphine 6-Glucuronide diffusion extracellular to periplasm | Morphine 6-Glucuronide [extracellular space] <-> Morphine 6-Glucuronide [periplasm] | several | - | - | -
Glucuronate transport in via proton symport Morphine 6-Glucuronide, periplasmatic | H+ [periplasm] + Morphine 6-Glucuronide [periplasm] -> H+ [cytosol] + Morphine 6-Glucuronide [cytosol] | several | - | - | -
beta-glucuronidase reaction product export Morphine, periplasmatic | Morphine [cytosol] -> Morphine [periplasm] | several | - | - | -
Morphine diffusion extracellular to periplasm | Morphine [extracellular space] <-> Morphine [periplasm] | several | - | - | -
methanesulfonate diffusion extracellular to periplasm | methanesulfonate [extracellular space] <-> methanesulfonate [periplasm] | several | - | - | -
methanesulfonate transport via ABC system (periplasm), periplasmatic | ATP [cytosol] + H2O [cytosol] + methanesulfonate [periplasm] -> ADP [cytosol] + H+ [cytosol] + methanesulfonate [cytosol] + phosphate [cytosol] | several | - | - | -
Transport of Thf, Extracellular , periplasmatic | 5-Methyltetrahydrofolate [cytosol] -> 5-Methyltetrahydrofolate [periplasm] | several | - | - | -
Metronidazole Beta-D-Glucuronide diffusion extracellular to periplasm | Metronidazole Beta-D-Glucuronide [extracellular space] <-> Metronidazole Beta-D-Glucuronide [periplasm] | several | - | - | -
Glucuronate transport in via proton symport Metronidazole Beta-D-Glucuronide, periplasmatic | H+ [periplasm] + Metronidazole Beta-D-Glucuronide [periplasm] -> H+ [cytosol] + Metronidazole Beta-D-Glucuronide [cytosol] | several | - | - | -
beta-glucuronidase reaction product export Metronidazole, periplasmatic | Metronidazole [cytosol] -> Metronidazole [periplasm] | several | - | - | -
Metronidazole diffusion extracellular to periplasm | Metronidazole [extracellular space] <-> Metronidazole [periplasm] | several | - | - | -
Sodium diffusion extracellular to periplasm | Sodium [extracellular space] <-> Sodium [periplasm] | several | - | - | -
Nicotinic acid transport by proton symport reversible, periplasmatic | H+ [cytosol] + Nicotinate [cytosol] <-> H+ [periplasm] + Nicotinate [periplasm] | several | - | - | -
Nicotinate diffusion extracellular to periplasm | Nicotinate [extracellular space] <-> Nicotinate [periplasm] | several | - | - | -
Sodium Proton Antiporter (H:Na Is 1:1), periplasmatic | H+ [periplasm] + Sodium [cytosol] <-> H+ [cytosol] + Sodium [periplasm] | several | - | - | -
Nicotinamide transport by proton symport reversible, periplasmatic | H+ [cytosol] + Nicotinamide [cytosol] <-> H+ [periplasm] + Nicotinamide [periplasm] | several | - | - | -
Nicotinamide diffusion extracellular to periplasm | Nicotinamide [extracellular space] <-> Nicotinamide [periplasm] | several | - | - | -
Transport of Ammonium ion, periplasmatic | Ammonium [periplasm] <-> Ammonium [cytosol] | several | - | - | -
Ammonium diffusion extracellular to periplasm | Ammonium [extracellular space] <-> Ammonium [periplasm] | several | - | - | -
NMN diffusion extracellular to periplasm | NMN [extracellular space] <-> NMN [periplasm] | several | - | - | -
NMN permease, periplasmatic | NMN [periplasm] -> NMN [cytosol] | several | - | - | -
Nitrite diffusion extracellular to periplasm | Nitrite [extracellular space] <-> Nitrite [periplasm] | several | - | - | -
nitrite transport in via proton symport, irreversible, periplasmatic | H+ [periplasm] + Nitrite [periplasm] -> H+ [cytosol] + Nitrite [cytosol] | several | - | - | -
nitrate transport in via nitrite antiport, periplasmatic | Nitrite [cytosol] + Nitrate [periplasm] -> Nitrite [periplasm] + Nitrate [cytosol] | several | - | - | -
Nitrate diffusion extracellular to periplasm | Nitrate [extracellular space] <-> Nitrate [periplasm] | several | - | - | -
nitrate transport via ABC system, periplasmatic | ATP [cytosol] + H2O [cytosol] + Nitrate [periplasm] -> ADP [cytosol] + H+ [cytosol] + Nitrate [cytosol] + phosphate [cytosol] | several | 3.6.3.26 | - | -
nitrate transport in via proton symport, periplasmatic | H+ [periplasm] + Nitrate [periplasm] -> H+ [cytosol] + Nitrate [cytosol] | several | - | - | -
Nisoldipine (M5) Glucuronide diffusion extracellular to periplasm | Nisoldipine (M5) Glucuronide [extracellular space] <-> Nisoldipine (M5) Glucuronide [periplasm] | several | - | - | -
Glucuronate transport in via proton symport Nisoldipine (M5) Glucuronide, periplasmatic | H+ [periplasm] + Nisoldipine (M5) Glucuronide [periplasm] -> H+ [cytosol] + Nisoldipine (M5) Glucuronide [cytosol] | several | - | - | -
beta-glucuronidase reaction product export Nisoldipine (M5), periplasmatic | Nisoldipine (M5) [cytosol] -> Nisoldipine (M5) [periplasm] | several | - | - | -
Nisoldipine (M5) diffusion extracellular to periplasm | Nisoldipine (M5) [extracellular space] <-> Nisoldipine (M5) [periplasm] | several | - | - | -
Norverapamil Glucuronide diffusion extracellular to periplasm | Norverapamil Glucuronide [extracellular space] <-> Norverapamil Glucuronide [periplasm] | several | - | - | -
Glucuronate transport in via proton symport Norverapamil Glucuronide, periplasmatic | H+ [periplasm] + Norverapamil Glucuronide [periplasm] -> H+ [cytosol] + Norverapamil Glucuronide [cytosol] | several | - | - | -
Norverapamil diffusion extracellular to periplasm | Norverapamil [extracellular space] <-> Norverapamil [periplasm] | several | - | - | -
N-Hydroxylated Phenacetin Glucuronide diffusion extracellular to periplasm | N-Hydroxylated Phenacetin Glucuronide [extracellular space] <-> N-Hydroxylated Phenacetin Glucuronide [periplasm] | several | - | - | -
Glucuronate transport in via proton symport N-Hydroxylated Phenacetin Glucuronide, periplasmatic | N-Hydroxylated Phenacetin Glucuronide [periplasm] + H+ [periplasm] -> N-Hydroxylated Phenacetin Glucuronide [cytosol] + H+ [cytosol] | several | - | - | -
beta-glucuronidase reaction product export N-Hydroxylated Phenacetin, periplasmatic | N-Hydroxylated Phenacetin [cytosol] -> N-Hydroxylated Phenacetin [periplasm] | several | - | - | -
N-Hydroxylated Phenacetin diffusion extracellular to periplasm | N-Hydroxylated Phenacetin [extracellular space] <-> N-Hydroxylated Phenacetin [periplasm] | several | - | - | -
O2 transport in via diffusion, periplasmatic | O2 [periplasm] -> O2 [cytosol] | several | - | - | -
O2 diffusion extracellular to periplasm | O2 [extracellular space] <-> O2 [periplasm] | several | - | - | -
octadecanoate (n-C18:0) diffusion extracellular to periplasm | octadecanoate (n-C18:0) [extracellular space] <-> octadecanoate (n-C18:0) [periplasm] | several | - | - | -
Octadecanoate transport via proton symport, periplasmatic | H+ [periplasm] + octadecanoate (n-C18:0) [periplasm] -> H+ [cytosol] + octadecanoate (n-C18:0) [cytosol] | several | - | - | -
O-Desmethylepigalantamine Glucuronide diffusion extracellular to periplasm | O-Desmethylepigalantamine Glucuronide [extracellular space] <-> O-Desmethylepigalantamine Glucuronide [periplasm] | several | - | - | -
Glucuronate transport in via proton symport O-Desmethylepigalantamine Glucuronide, periplasmatic | H+ [periplasm] + O-Desmethylepigalantamine Glucuronide [periplasm] -> H+ [cytosol] + O-Desmethylepigalantamine Glucuronide [cytosol] | several | - | - | -
beta-glucuronidase reaction product export O-Desmethylepigalantamine, periplasmatic | O-Desmethylepigalantamine [cytosol] -> O-Desmethylepigalantamine [periplasm] | several | - | - | -
O-Desmethylepigalantamine diffusion extracellular to periplasm | O-Desmethylepigalantamine [extracellular space] <-> O-Desmethylepigalantamine [periplasm] | several | - | - | -
O-Desmethylgalantamine Glucuronide diffusion extracellular to periplasm | O-Desmethylgalantamine Glucuronide [extracellular space] <-> O-Desmethylgalantamine Glucuronide [periplasm] | several | - | - | -
Glucuronate transport in via proton symport O-Desmethylgalantamine Glucuronide, periplasmatic | H+ [periplasm] + O-Desmethylgalantamine Glucuronide [periplasm] -> H+ [cytosol] + O-Desmethylgalantamine Glucuronide [cytosol] | several | - | - | -
beta-glucuronidase reaction product export O-Desmethylgalantamine, periplasmatic | O-Desmethylgalantamine [cytosol] -> O-Desmethylgalantamine [periplasm] | several | - | - | -
O-Desmethylgalantamine diffusion extracellular to periplasm | O-Desmethylgalantamine [extracellular space] <-> O-Desmethylgalantamine [periplasm] | several | - | - | -
Etravarine Monohydroxylated Glucuronide (M7) diffusion extracellular to periplasm | Etravarine Monohydroxylated Glucuronide (M7) [extracellular space] <-> Etravarine Monohydroxylated Glucuronide (M7) [periplasm] | several | - | - | -
Glucuronate transport in via proton symport Etravarine Monohydroxylated Glucuronide (M7), periplasmatic | H+ [periplasm] + Etravarine Monohydroxylated Glucuronide (M7) [periplasm] -> H+ [cytosol] + Etravarine Monohydroxylated Glucuronide (M7) [cytosol] | several | - | - | -
beta-glucuronidase reaction product export Etravarine Monohydroxylated (M1  M2  M3), periplasmatic | Etravarine Monohydroxylated (M1, M2, M3) [cytosol] -> Etravarine Monohydroxylated (M1, M2, M3) [periplasm] | several | - | - | -
Etravarine Monohydroxylated (M1, M2, M3) diffusion extracellular to periplasm | Etravarine Monohydroxylated (M1, M2, M3) [extracellular space] <-> Etravarine Monohydroxylated (M1, M2, M3) [periplasm] | several | - | - | -
Phenobarbital O-Glucuronide diffusion extracellular to periplasm | Phenobarbital O-Glucuronide [extracellular space] <-> Phenobarbital O-Glucuronide [periplasm] | several | - | - | -
Glucuronate transport in via proton symport Phenobarbital O-Glucuronide, periplasmatic | H+ [periplasm] + Phenobarbital O-Glucuronide [periplasm] -> H+ [cytosol] + Phenobarbital O-Glucuronide [cytosol] | several | - | - | -
beta-glucuronidase reaction product export P-Hydroxyphenobarbital, periplasmatic | P-Hydroxyphenobarbital [cytosol] -> P-Hydroxyphenobarbital [periplasm] | several | - | - | -
P-Hydroxyphenobarbital diffusion extracellular to periplasm | P-Hydroxyphenobarbital [extracellular space] <-> P-Hydroxyphenobarbital [periplasm] | several | - | - | -
Oxalate secretion by diffusion, periplasmatic | oxalate(2-) [cytosol] -> oxalate(2-) [periplasm] | several | - | - | -
oxalate(2-) diffusion extracellular to periplasm | oxalate(2-) [extracellular space] <-> oxalate(2-) [periplasm] | several | - | - | -
phenylacetate diffusion extracellular to periplasm | phenylacetate [extracellular space] <-> phenylacetate [periplasm] | several | - | - | -
phenylacetate transport in via proton symporter, periplasmatic | H+ [periplasm] + phenylacetate [periplasm] <-> H+ [cytosol] + phenylacetate [cytosol] | several | - | - | -
Lead diffusion extracellular to periplasm | Lead [extracellular space] <-> Lead [periplasm] | several | - | - | -
Lead (Pb+2) ABC transporter, periplasmatic | ATP [cytosol] + H2O [cytosol] + Lead [cytosol] -> ADP [cytosol] + H+ [cytosol] + Lead [periplasm] + phosphate [cytosol] | several | - | - | -
p-Cresol diffusion extracellular to periplasm | p-Cresol [extracellular space] <-> p-Cresol [periplasm] | several | - | - | -
p-cresol transport via proton symport, periplasmatic | H+ [periplasm] + p-Cresol [periplasm] <-> H+ [cytosol] + p-Cresol [cytosol] | several | - | - | -
Protoheme diffusion extracellular to periplasm | Protoheme [extracellular space] <-> Protoheme [periplasm] | several | - | - | -
Heme transport via ABC system, periplasmatic | ATP [cytosol] + H2O [cytosol] + Protoheme [periplasm] -> ADP [cytosol] + H+ [cytosol] + Protoheme [cytosol] + phosphate [cytosol] | several | - | - | -
L-phenylalanine diffusion extracellular to periplasm | L-phenylalanine [extracellular space] <-> L-phenylalanine [periplasm] | several | - | - | -
L-phenylalanine transport via proton symport, periplasmatic | H+ [periplasm] + L-phenylalanine [periplasm] -> H+ [cytosol] + L-phenylalanine [cytosol] | several | - | - | -
Transport of L-Phenylalanine  via Diffusion, periplasmatic | L-phenylalanine [periplasm] <-> L-phenylalanine [cytosol] | several | - | - | -
3-(3-Hydroxyphenyl)Propionate Glucuronide diffusion extracellular to periplasm | 3-(3-Hydroxyphenyl)Propionate Glucuronide [extracellular space] <-> 3-(3-Hydroxyphenyl)Propionate Glucuronide [periplasm] | several | - | - | -
Glucuronate transport in via proton symport 3-(3-Hydroxyphenyl)Propionate Glucuronide, periplasmatic | H+ [periplasm] + 3-(3-Hydroxyphenyl)Propionate Glucuronide [periplasm] -> H+ [cytosol] + 3-(3-Hydroxyphenyl)Propionate Glucuronide [cytosol] | several | - | - | -
beta-glucuronidase reaction product export 3-(3-hydroxyphenyl)propionate, periplasmatic | p-hydroxyphenylpropionic acid [cytosol] -> p-hydroxyphenylpropionic acid [periplasm] | several | - | - | -
p-hydroxyphenylpropionic acid diffusion extracellular to periplasm | p-hydroxyphenylpropionic acid [extracellular space] <-> p-hydroxyphenylpropionic acid [periplasm] | several | - | - | -
Phenacetin Glucuronide diffusion extracellular to periplasm | Phenacetin Glucuronide [extracellular space] <-> Phenacetin Glucuronide [periplasm] | several | - | - | -
Glucuronate transport in via proton symport Phenacetin Glucuronide, periplasmatic | H+ [periplasm] + Phenacetin Glucuronide [periplasm] -> H+ [cytosol] + Phenacetin Glucuronide [cytosol] | several | - | - | -
Pimelate diffusion extracellular to periplasm | Pimelate [extracellular space] <-> Pimelate [periplasm] | several | - | - | -
pimelate transport via diffusion, reversible, periplasmatic | Pimelate [periplasm] <-> Pimelate [cytosol] | several | - | - | -
phosphate transport via ABC system, periplasmatic | ATP [cytosol] + H2O [cytosol] + phosphate [periplasm] -> ADP [cytosol] + H+ [cytosol] + 2 phosphate [cytosol] | several | - | - | -
PIt6b irreversible, periplasmatic | H+ [periplasm] + phosphate [periplasm] -> H+ [cytosol] + phosphate [cytosol] | several | - | - | -
PIt7ir, periplasmatic | 3 Sodium [periplasm] + phosphate [periplasm] -> 3 Sodium [cytosol] + phosphate [cytosol] | several | - | - | -
hydrogenphosphate diffusion extracellular to periplasm | phosphate [extracellular space] <-> phosphate [periplasm] | several | - | - | -
(R)-Pantothenate diffusion extracellular to periplasm | (R)-Pantothenate [extracellular space] <-> (R)-Pantothenate [periplasm] | several | - | - | -
Pantothenate sodium symporter, periplasmatic | Sodium [periplasm] + (R)-Pantothenate [periplasm] -> Sodium [cytosol] + (R)-Pantothenate [cytosol] | several | - | - | -
Propionate transport via proton symport reversible, periplasmatic | H+ [cytosol] + Propionate [cytosol] <-> H+ [periplasm] + Propionate [periplasm] | several | - | - | -
propionate diffusion extracellular to periplasm | Propionate [extracellular space] <-> Propionate [periplasm] | several | - | - | -
Diphosphate exporter, periplasmatic | Diphosphate [cytosol] -> Diphosphate [periplasm] | several | - | - | -
Diphosphate diffusion extracellular to periplasm | Diphosphate [extracellular space] <-> Diphosphate [periplasm] | several | - | - | -
Phenylpropanoate diffusion extracellular to periplasm | Phenylpropanoate [extracellular space] <-> Phenylpropanoate [periplasm] | several | - | - | -
3-phenylpropionate transport via proton symport, reversible, periplasmatic | H+ [periplasm] + Phenylpropanoate [periplasm] <-> H+ [cytosol] + Phenylpropanoate [cytosol] | several | - | - | -
Probenecid Acyl Beta-D-Glucuronide diffusion extracellular to periplasm | Probenecid Acyl Beta-D-Glucuronide [extracellular space] <-> Probenecid Acyl Beta-D-Glucuronide [periplasm] | several | - | - | -
Glucuronate transport in via proton symport Probenecid Acyl Beta-D-Glucuronide, periplasmatic | H+ [periplasm] + Probenecid Acyl Beta-D-Glucuronide [periplasm] -> H+ [cytosol] + Probenecid Acyl Beta-D-Glucuronide [cytosol] | several | - | - | -
beta-glucuronidase reaction product export Probenecid, periplasmatic | Probenecid [cytosol] -> Probenecid [periplasm] | several | - | - | -
Probenecid diffusion extracellular to periplasm | Probenecid [extracellular space] <-> Probenecid [periplasm] | several | - | - | -
Prontosil Glucuronide diffusion extracellular to periplasm | Prontosil Glucuronide [extracellular space] <-> Prontosil Glucuronide [periplasm] | several | - | - | -
Glucuronate transport in via proton symport Prontosil Glucuronide, periplasmatic | H+ [periplasm] + Prontosil Glucuronide [periplasm] -> H+ [cytosol] + Prontosil Glucuronide [cytosol] | several | - | - | -
beta-glucuronidase reaction product export Prontosil, periplasmatic | Prontosil [cytosol] -> Prontosil [periplasm] | several | - | - | -
Prontosil diffusion extracellular to periplasm | Prontosil [extracellular space] <-> Prontosil [periplasm] | several | - | - | -
Propranolol Glucuronide diffusion extracellular to periplasm | Propranolol Glucuronide [extracellular space] <-> Propranolol Glucuronide [periplasm] | several | - | - | -
Glucuronate transport in via proton symport Propranolol Glucuronide, periplasmatic | H+ [periplasm] + Propranolol Glucuronide [periplasm] -> H+ [cytosol] + Propranolol Glucuronide [cytosol] | several | - | - | -
beta-glucuronidase reaction product export Propranolol, periplasmatic | Propranolol [cytosol] -> Propranolol [periplasm] | several | - | - | -
Propranolol diffusion extracellular to periplasm | Propranolol [extracellular space] <-> Propranolol [periplasm] | several | - | - | -
L-proline diffusion extracellular to periplasm | L-proline [extracellular space] <-> L-proline [periplasm] | several | - | - | -
Transport of Proline via Pat4, periplasmatic | L-proline [periplasm] <-> L-proline [cytosol] | several | - | - | -
L-proline transport via ABC system, periplasmatic | ATP [cytosol] + H2O [cytosol] + L-proline [periplasm] -> ADP [cytosol] + H+ [cytosol] + phosphate [cytosol] + L-proline [cytosol] | several | - | - | -
L proline transport in via proton symport, periplasmatic | H+ [periplasm] + L-proline [periplasm] -> H+ [cytosol] + L-proline [cytosol] | several | - | - | -
Na+/Proline-L Symporter, periplasmatic | Sodium [periplasm] + L-proline [periplasm] -> Sodium [cytosol] + L-proline [cytosol] | several | - | - | -
Paroxetine Mii Glucuronide diffusion extracellular to periplasm | Paroxetine Mii Glucuronide [extracellular space] <-> Paroxetine Mii Glucuronide [periplasm] | several | - | - | -
Glucuronate transport in via proton symport Paroxetine Mii Glucuronide, periplasmatic | H+ [periplasm] + Paroxetine Mii Glucuronide [periplasm] -> H+ [cytosol] + Paroxetine Mii Glucuronide [cytosol] | several | - | - | -
beta-glucuronidase reaction product export Paroxetine Mii, periplasmatic | Paroxetine Mii [cytosol] -> Paroxetine Mii [periplasm] | several | - | - | -
Paroxetine Mii diffusion extracellular to periplasm | Paroxetine Mii [extracellular space] <-> Paroxetine Mii [periplasm] | several | - | - | -
Paroxetine Mi Glucuronide diffusion extracellular to periplasm | Paroxetine Mi Glucuronide [extracellular space] <-> Paroxetine Mi Glucuronide [periplasm] | several | - | - | -
Glucuronate transport in via proton symport Paroxetine Mi Glucuronide, periplasmatic | H+ [periplasm] + Paroxetine Mi Glucuronide [periplasm] -> H+ [cytosol] + Paroxetine Mi Glucuronide [cytosol] | several | - | - | -
beta-glucuronidase reaction product export Paroxetine Mi, periplasmatic | Paroxetine Mi [cytosol] -> Paroxetine Mi [periplasm] | several | - | - | -
Paroxetine Mi diffusion extracellular to periplasm | Paroxetine Mi [extracellular space] <-> Paroxetine Mi [periplasm] | several | - | - | -
pitavastatin-glucuronide diffusion extracellular to periplasm | pitavastatin-glucuronide [extracellular space] <-> pitavastatin-glucuronide [periplasm] | several | - | - | -
Glucuronate transport in via proton symport pitavastatin-glucuronide, periplasmatic | H+ [periplasm] + pitavastatin-glucuronide [periplasm] -> H+ [cytosol] + pitavastatin-glucuronide [cytosol] | several | - | - | -
beta-glucuronidase reaction product export pitavastatin, periplasmatic | pitavastatin [cytosol] -> pitavastatin [periplasm] | several | - | - | -
pitavastatin diffusion extracellular to periplasm | pitavastatin [extracellular space] <-> pitavastatin [periplasm] | several | - | - | -
pravastatin glucuronide diffusion extracellular to periplasm | pravastatin glucuronide [extracellular space] <-> pravastatin glucuronide [periplasm] | several | - | - | -
Glucuronate transport in via proton symport pravastatin glucuronide, periplasmatic | H+ [periplasm] + pravastatin glucuronide [periplasm] -> H+ [cytosol] + pravastatin glucuronide [cytosol] | several | - | - | -
beta-glucuronidase reaction product export pravastatin, periplasmatic | pravastatin [cytosol] -> pravastatin [periplasm] | several | - | - | -
pravastatin diffusion extracellular to periplasm | pravastatin [extracellular space] <-> pravastatin [periplasm] | several | - | - | -
Pyridoxamine diffusion extracellular to periplasm | Pyridoxamine [extracellular space] <-> Pyridoxamine [periplasm] | several | - | - | -
Pyridoxamine transport via ECF transporter, periplasmatic | ATP [cytosol] + H2O [cytosol] + Pyridoxamine [periplasm] -> ADP [cytosol] + H+ [cytosol] + phosphate [cytosol] + Pyridoxamine [cytosol] | several | - | - | -
Pyridoxine diffusion extracellular to periplasm | Pyridoxine [extracellular space] <-> Pyridoxine [periplasm] | several | - | - | -
Pyridoxine transport via ECF transporter, periplasmatic | ATP [cytosol] + H2O [cytosol] + Pyridoxine [periplasm] -> ADP [cytosol] + H+ [cytosol] + phosphate [cytosol] + Pyridoxine [cytosol] | several | - | - | -
Pyridoxal diffusion extracellular to periplasm | Pyridoxal [extracellular space] <-> Pyridoxal [periplasm] | several | - | - | -
Pyridoxal transport via ECF transporter, periplasmatic | ATP [cytosol] + H2O [cytosol] + Pyridoxal [periplasm] -> ADP [cytosol] + H+ [cytosol] + phosphate [cytosol] + Pyridoxal [cytosol] | several | - | - | -
Lactam N-Glucuronide Of R406 diffusion extracellular to periplasm | Lactam N-Glucuronide Of R406 [extracellular space] <-> Lactam N-Glucuronide Of R406 [periplasm] | several | - | - | -
Glucuronate transport in via proton symport Lactam N-Glucuronide Of R406, periplasmatic | H+ [periplasm] + Lactam N-Glucuronide Of R406 [periplasm] -> H+ [cytosol] + Lactam N-Glucuronide Of R406 [cytosol] | several | - | - | -
beta-glucuronidase reaction product export R406, periplasmatic | R406 [cytosol] -> R406 [periplasm] | several | - | - | -
R406 diffusion extracellular to periplasm | R406 [extracellular space] <-> R406 [periplasm] | several | - | - | -
Glucuronide R529 diffusion extracellular to periplasm | Glucuronide R529 [extracellular space] <-> Glucuronide R529 [periplasm] | several | - | - | -
Glucuronate transport in via proton symport Glucuronide R529, periplasmatic | H+ [periplasm] + Glucuronide R529 [periplasm] -> H+ [cytosol] + Glucuronide R529 [cytosol] | several | - | - | -
beta-glucuronidase reaction product export R529, periplasmatic | R529 [cytosol] -> R529 [periplasm] | several | - | - | -
R529 diffusion extracellular to periplasm | R529 [extracellular space] <-> R529 [periplasm] | several | - | - | -
R788 (Fostamatinib) diffusion extracellular to periplasm | R788 (Fostamatinib) [extracellular space] <-> R788 (Fostamatinib) [periplasm] | several | - | - | -
regorafenib-N-?î?Ö-glucuronide diffusion extracellular to periplasm | regorafenib-N-ß-glucuronide [extracellular space] <-> regorafenib-N-ß-glucuronide [periplasm] | several | - | - | -
Glucuronate transport in via proton symport regorafenib-glucuronide, periplasmatic | H+ [periplasm] + regorafenib-N-ß-glucuronide [periplasm] -> H+ [cytosol] + regorafenib-N-ß-glucuronide [cytosol] | several | - | - | -
beta-glucuronidase reaction product export regorafenib, periplasmatic | Regorafenib [cytosol] -> Regorafenib [periplasm] | several | - | - | -
Regorafenib diffusion extracellular to periplasm | Regorafenib [extracellular space] <-> Regorafenib [periplasm] | several | - | - | -
Repaglinide Acyl-Beta-D-Glucuronide diffusion extracellular to periplasm | Repaglinide Acyl-Beta-D-Glucuronide [extracellular space] <-> Repaglinide Acyl-Beta-D-Glucuronide [periplasm] | several | - | - | -
Glucuronate transport in via proton symport Repaglinide Acyl-Beta-D-Glucuronide, periplasmatic | H+ [periplasm] + Repaglinide Acyl-Beta-D-Glucuronide [periplasm] -> H+ [cytosol] + Repaglinide Acyl-Beta-D-Glucuronide [cytosol] | several | - | - | -
beta-glucuronidase reaction product export Repaglinide, periplasmatic | Repaglinide [cytosol] -> Repaglinide [periplasm] | several | - | - | -
Repaglinide diffusion extracellular to periplasm | Repaglinide [extracellular space] <-> Repaglinide [periplasm] | several | - | - | -
Riboflavin diffusion extracellular to periplasm | Riboflavin [extracellular space] <-> Riboflavin [periplasm] | several | - | - | -
riboflavin transport in via proton symport reversible, periplasmatic | H+ [periplasm] + Riboflavin [periplasm] <-> H+ [cytosol] + Riboflavin [cytosol] | several | - | - | -
D-ribose diffusion extracellular to periplasm | D-ribose [extracellular space] <-> D-ribose [periplasm] | several | - | - | -
D-ribose transport via ABC system, periplasmatic | ATP [cytosol] + H2O [cytosol] + D-ribose [periplasm] -> ADP [cytosol] + H+ [cytosol] + phosphate [cytosol] + D-ribose [cytosol] | several | 3.6.3.17 | - | -
D-ribose transport out via ABC system, periplasmatic | ATP [cytosol] + H2O [cytosol] + D-ribose [cytosol] -> ADP [cytosol] + H+ [cytosol] + phosphate [cytosol] + D-ribose [periplasm] | several | - | - | -
L-Rhamnose diffusion extracellular to periplasm | L-Rhamnose [extracellular space] <-> L-Rhamnose [periplasm] | several | - | - | -
L-rhamnose transport via proton symport, periplasmatic | H+ [periplasm] + L-Rhamnose [periplasm] <-> H+ [cytosol] + L-Rhamnose [cytosol] | several | - | - | -
SKF 104557 Carbamyl Glucuronide diffusion extracellular to periplasm | SKF 104557 Carbamyl Glucuronide [extracellular space] <-> SKF 104557 Carbamyl Glucuronide [periplasm] | several | - | - | -
Glucuronate transport in via proton symport SKF 104557 Carbamyl Glucuronide, periplasmatic | H+ [periplasm] + SKF 104557 Carbamyl Glucuronide [periplasm] -> H+ [cytosol] + SKF 104557 Carbamyl Glucuronide [cytosol] | several | - | - | -
beta-glucuronidase reaction product export SKF 104557  (N-Despropyl Ropinirole), periplasmatic | SKF 104557 (N-Despropyl Ropinirole) [cytosol] -> SKF 104557 (N-Despropyl Ropinirole) [periplasm] | several | - | - | -
SKF 104557  (N-Despropyl Ropinirole) diffusion extracellular to periplasm | SKF 104557 (N-Despropyl Ropinirole) [extracellular space] <-> SKF 104557 (N-Despropyl Ropinirole) [periplasm] | several | - | - | -
SKF 96990 Glucuronide diffusion extracellular to periplasm | SKF 96990 Glucuronide [extracellular space] <-> SKF 96990 Glucuronide [periplasm] | several | - | - | -
Glucuronate transport in via proton symport SKF 96990 Glucuronide, periplasmatic | H+ [periplasm] + SKF 96990 Glucuronide [periplasm] -> H+ [cytosol] + SKF 96990 Glucuronide [cytosol] | several | - | - | -
beta-glucuronidase reaction product export SKF 96990, periplasmatic | SKF 96990 [cytosol] -> SKF 96990 [periplasm] | several | - | - | -
SKF 96990 diffusion extracellular to periplasm | SKF 96990 [extracellular space] <-> SKF 96990 [periplasm] | several | - | - | -
SKF 89124 Glucuronide diffusion extracellular to periplasm | SKF 89124 Glucuronide [extracellular space] <-> SKF 89124 Glucuronide [periplasm] | several | - | - | -
Glucuronate transport in via proton symport SKF 89124 Glucuronide, periplasmatic | H+ [periplasm] + SKF 89124 Glucuronide [periplasm] -> H+ [cytosol] + SKF 89124 Glucuronide [cytosol] | several | - | - | -
beta-glucuronidase reaction product export Hydroxy Ropinirole, periplasmatic | Hydroxy Ropinirole [cytosol] -> Hydroxy Ropinirole [periplasm] | several | - | - | -
Hydroxy Ropinirole diffusion extracellular to periplasm | Hydroxy Ropinirole [extracellular space] <-> Hydroxy Ropinirole [periplasm] | several | - | - | -
rosuvastatin-glucuronide diffusion extracellular to periplasm | rosuvastatin-glucuronide [extracellular space] <-> rosuvastatin-glucuronide [periplasm] | several | - | - | -
Glucuronate transport in via proton symport rosuvastatin-glucuronide, periplasmatic | H+ [periplasm] + rosuvastatin-glucuronide [periplasm] -> H+ [cytosol] + rosuvastatin-glucuronide [cytosol] | several | - | - | -
beta-glucuronidase reaction product export rosuvastatin, periplasmatic | rosuvastatin [cytosol] -> rosuvastatin [periplasm] | several | - | - | -
rosuvastatin diffusion extracellular to periplasm | rosuvastatin [extracellular space] <-> rosuvastatin [periplasm] | several | - | - | -
R-6-Hydroxywarfarin Glucuronate diffusion extracellular to periplasm | R-6-Hydroxywarfarin Glucuronate [extracellular space] <-> R-6-Hydroxywarfarin Glucuronate [periplasm] | several | - | - | -
Glucuronate transport in via proton symport R-6-Hydroxywarfarin Glucuronate, periplasmatic | R-6-Hydroxywarfarin Glucuronate [periplasm] + H+ [periplasm] -> R-6-Hydroxywarfarin Glucuronate [cytosol] + H+ [cytosol] | several | - | - | -
beta-glucuronidase reaction product export R-6-Hydroxywarfarin, periplasmatic | R-6-Hydroxywarfarin [cytosol] -> R-6-Hydroxywarfarin [periplasm] | several | - | - | -
R-6-Hydroxywarfarin diffusion extracellular to periplasm | R-6-Hydroxywarfarin [extracellular space] <-> R-6-Hydroxywarfarin [periplasm] | several | - | - | -
R-7-Hydroxy Warfarin Glucuronate diffusion extracellular to periplasm | R-7-Hydroxy Warfarin Glucuronate [extracellular space] <-> R-7-Hydroxy Warfarin Glucuronate [periplasm] | several | - | - | -
Glucuronate transport in via proton symport R-7-Hydroxy Warfarin Glucuronate, periplasmatic | R-7-Hydroxy Warfarin Glucuronate [periplasm] + H+ [periplasm] -> R-7-Hydroxy Warfarin Glucuronate [cytosol] + H+ [cytosol] | several | - | - | -
beta-glucuronidase reaction product export R-7-Hydroxywarfarin, periplasmatic | R-7-Hydroxywarfarin [cytosol] -> R-7-Hydroxywarfarin [periplasm] | several | - | - | -
R-7-Hydroxywarfarin diffusion extracellular to periplasm | R-7-Hydroxywarfarin [extracellular space] <-> R-7-Hydroxywarfarin [periplasm] | several | - | - | -
R-8-Hydroxywarfarin Glucuronate diffusion extracellular to periplasm | R-8-Hydroxywarfarin Glucuronate [extracellular space] <-> R-8-Hydroxywarfarin Glucuronate [periplasm] | several | - | - | -
Glucuronate transport in via proton symport R-8-Hydroxywarfarin Glucuronate, periplasmatic | R-8-Hydroxywarfarin Glucuronate [periplasm] + H+ [periplasm] -> R-8-Hydroxywarfarin Glucuronate [cytosol] + H+ [cytosol] | several | - | - | -
beta-glucuronidase reaction product export R-8-Hydroxywarfarin, periplasmatic | R-8-Hydroxywarfarin [cytosol] -> R-8-Hydroxywarfarin [periplasm] | several | - | - | -
R-8-Hydroxywarfarin diffusion extracellular to periplasm | R-8-Hydroxywarfarin [extracellular space] <-> R-8-Hydroxywarfarin [periplasm] | several | - | - | -
Salicin diffusion extracellular to periplasm | Salicin [extracellular space] <-> Salicin [periplasm] | several | - | - | -
salicin transport via PEP:Pyr PTS, periplasmatic | Phosphoenolpyruvate [cytosol] + Salicin [periplasm] -> Pyruvate [cytosol] + Salicin 6-phosphate [cytosol] | several | - | - | -
D-glucitol diffusion extracellular to periplasm | D-glucitol [extracellular space] <-> D-glucitol [periplasm] | several | - | - | -
D sorbitol transport via PEPPyr PTS, periplasmatic | Phosphoenolpyruvate [cytosol] + D-glucitol [periplasm] -> Pyruvate [cytosol] + D-Sorbitol 6-phosphate [cytosol] | several | - | - | -
beta-glucuronidase reaction product export Sb-611855 (Intermediate Of M3), periplasmatic | Sb-611855 (Intermediate Of M3) [cytosol] -> Sb-611855 (Intermediate Of M3) [periplasm] | several | - | - | -
Sb-611855 (Intermediate Of M3) diffusion extracellular to periplasm | Sb-611855 (Intermediate Of M3) [extracellular space] <-> Sb-611855 (Intermediate Of M3) [periplasm] | several | - | - | -
beta-glucuronidase reaction product export Sb_Y (Intermediate Of M4), periplasmatic | Sb_Y (Intermediate Of M4) [cytosol] -> Sb_Y (Intermediate Of M4) [periplasm] | several | - | - | -
Sb_Y (Intermediate Of M4) diffusion extracellular to periplasm | Sb_Y (Intermediate Of M4) [extracellular space] <-> Sb_Y (Intermediate Of M4) [periplasm] | several | - | - | -
SCH 488128 diffusion extracellular to periplasm | SCH 488128 [extracellular space] <-> SCH 488128 [periplasm] | several | - | - | -
Glucuronate transport in via proton symport SCH 488128, periplasmatic | H+ [periplasm] + SCH 488128 [periplasm] -> H+ [cytosol] + SCH 488128 [cytosol] | several | - | - | -
SCH 57871 Glucuronide diffusion extracellular to periplasm | SCH 57871 Glucuronide [extracellular space] <-> SCH 57871 Glucuronide [periplasm] | several | - | - | -
Glucuronate transport in via proton symport SCH 57871 Glucuronide, periplasmatic | H+ [periplasm] + SCH 57871 Glucuronide [periplasm] -> H+ [cytosol] + SCH 57871 Glucuronide [cytosol] | several | - | - | -
beta-glucuronidase reaction product export SCH 57871, periplasmatic | SCH 57871 [cytosol] -> SCH 57871 [periplasm] | several | - | - | -
SCH 57871 diffusion extracellular to periplasm | SCH 57871 [extracellular space] <-> SCH 57871 [periplasm] | several | - | - | -